Geobacter sulfurreducens KN400 (jmcamza/biotech-strains-gems): Glycine, serine and threonine metabolism
Organism: Geobacter sulfurreducens KN400
3 reactions and 9 genes.
The model file names no subsystems; reactions are grouped by the subsystem or pathway that their identifiers have in BiGG, VMH, KEGG or MetaCyc, so a group may be only a fragment of its pathway.

reaction | equation | compartment | EC | gene rule | PMID
GCCa: Glycine-cleavage complex | Glycine + H+ + Lipoylprotein => CO2 + S Aminomethyldihydrolipoylprotein | cytosol | 1.4.4.2 | WP_010941044.1 and WP_010941045.1 and WP_010941046.1 | -
LPD5: Dihydrolipoamide dehydrogenase | NAD+ + Dihydrolipoyl carrier protein LarG => H+ + NADH + Lipoyl carrier protein LarG | cytosol | - | (WP_010942661.1 and WP_014551823.1) or (WP_010942661.1 and WP_014551882.1) | -
OBDHc: 2-Oxobutanoate dehydrogenase, cytosolic | 2-Oxobutanoate + CoA + NAD+ => CO2 + NADH + Propanoyl-CoA | cytosol | - | (WP_014551823.1 and WP_014551900.1 and WP_014551901.1 and WP_014551902.1) or (WP_014551882.1 and WP_014551900.1 and WP_014551901.1 and WP_014551902.1) | -